Valine, leucine, and isoleucine metabolism in Escherichia coli str. K-12 substr. MG1655
Subsystem of ReBMGlcn (HelgeMonsson/MasterThesis), a genome-scale metabolic model of Escherichia coli str. K-12 substr. MG1655. It holds 16 reactions and 16 genes.
The model file names no subsystems; reactions are grouped by the subsystem or pathway that their identifiers have in BiGG, VMH, KEGG or MetaCyc, so a group may be only a fragment of its pathway.

1. Dihydroxy-acid dehydratase (2,3-dihydroxy-3-methylbutanoate) (DHAD1), EC 4.2.1.9
   (R)-2,3-Dihydroxy-3-methylbutanoate => 3-Methyl-2-oxobutanoate + H2O  (cytosol)
   Genes: ilvD [b3771]

2. 2-isopropylmalate synthase (IPPS), EC 2.3.3.13
   3-Methyl-2-oxobutanoate + Acetyl-CoA + H2O => 3-Carboxy-3-hydroxy-4-methylpentanoate + CoA + H+  (cytosol)
   Genes: leuA [b0074]

3. 2-isopropylmalate hydratase (IPPMIb), EC 4.2.1.33
   2-Isopropylmaleate + H2O <=> 3-Carboxy-3-hydroxy-4-methylpentanoate  (cytosol)
   Genes: leuD [b0071] and leuC [b0072]

4. Valine transaminase (VALTA), EC 2.6.1.42, 2.6.1.6
   2-Oxoglutarate + L-Valine <=> 3-Methyl-2-oxobutanoate + L-Glutamate  (cytosol)
   Genes: ilvE [b3770]

5. Valine-pyruvate aminotransferase (VPAMTr), EC 2.6.1.66
   3-Methyl-2-oxobutanoate + L-Alanine <=> Pyruvate + L-Valine  (cytosol)
   Genes: avtA [b3572]

6. 2-aceto-2-hydroxybutanoate synthase (ACHBS), EC 2.2.1.6
   2-Oxobutanoate + H+ + Pyruvate => (S)-2-Aceto-2-hydroxybutanoate + CO2  (cytosol)
   Genes: (ilvN [b3670] and ilvB [b3671]) or (ilvI [b0077] and ilvH [b0078])

7. Ketol-acid reductoisomerase (2-Acetolactate) (KARA2), EC 1.1.1.86
   (S)-2-Aceto-2-hydroxybutanoate + H+ + NADPH <=> (R)-2,3-Dihydroxy-3-methylpentanoate + NADP+  (cytosol)
   Genes: ilvC [b3774]

8. Dihydroxy-acid dehydratase (2,3-dihydroxy-3-methylpentanoate) (DHAD2), EC 4.2.1.9
   (R)-2,3-Dihydroxy-3-methylpentanoate => (S)-3-Methyl-2-oxopentanoate + H2O  (cytosol)
   Genes: ilvD [b3771]

9. Isoleucine transaminase (ILETA), EC 2.6.1.42
   2-Oxoglutarate + L-Isoleucine <=> (S)-3-Methyl-2-oxopentanoate + L-Glutamate  (cytosol)
   Genes: ilvE [b3770]

10. Leucine transaminase (irreversible) (LEUTAi), EC 2.6.1.42, 2.6.1.6, 2.6.1.67
   4-Methyl-2-oxopentanoate + L-Glutamate => 2-Oxoglutarate + L-Leucine  (cytosol)
   Genes: ilvE [b3770] or tyrB [b4054]

11. Acetolactate synthase (ACLS), EC 2.2.1.6
   H+ + 2 Pyruvate => (S)-2-Acetolactate + CO2  (cytosol)
   Genes: (ilvI [b0077] and ilvH [b0078]) or (ilvN [b3670] and ilvB [b3671])

12. Ketol-acid reductoisomerase (2,3-dihydroxy-3-methylbutanoate) (KARA1), EC 1.1.1.383, 1.1.1.86
   (R)-2,3-Dihydroxy-3-methylbutanoate + NADP+ <=> (S)-2-Acetolactate + H+ + NADPH  (cytosol)
   Genes: ilvC [b3774]

13. 3-isopropylmalate dehydrogenase (IPMD), EC 1.1.1.85
   3-Carboxy-2-hydroxy-4-methylpentanoate + NAD+ => 3-Carboxy-4-methyl-2-oxopentanoate + H+ + NADH  (cytosol)
   Genes: leuB [b0073] or dmlA [b1800]

14. 2-Oxo-4-methyl-3-carboxypentanoate decarboxylation (OMCDC), EC 1.1.1.85
   3-Carboxy-4-methyl-2-oxopentanoate + H+ => 4-Methyl-2-oxopentanoate + CO2  (cytosol)
   Genes: none (spontaneous)

15. 3-isopropylmalate dehydratase (IPPMIa), EC 4.2.1.33
   3-Carboxy-2-hydroxy-4-methylpentanoate <=> 2-Isopropylmaleate + H2O  (cytosol)
   Genes: leuD [b0071] and leuC [b0072]

16. L-threonine deaminase (THRD_L), EC 4.3.1.19
   L-Threonine => 2-Oxobutanoate + Ammonium  (cytosol)
   Genes: ilvA [b3772] or tdcB [b3117]

Genes: ilvN, ilvB, ilvI, ilvH, ilvD, ilvE, leuB, dmlA, leuD, leuC, leuA, ilvC, tyrB, ilvA, tdcB, avtA